A KEGG organism pathway
Organism: Methanosarcina barkeri 227 (Prokaryotes > Archaea > Methanobacteriota > Methanosarcina) (part 1 of 2)
Projected from a reference pathway through KEGG orthologs, so not all of it need apply to this organism.

## Reaction sequence 1
1) 2-Oxoglutarate + Acetyl-CoA => (R)-2-Hydroxybutane-1,2,4-tricarboxylate. Acetyl-CoA + H2O + 2-Oxoglutarate <=> (R)-2-Hydroxybutane-1,2,4-tricarboxylate + CoA (R00271, EC 2.3.3.14). Catalysed by methanogen homocitrate synthase: MSBR2_0170.
2) (R)-2-Hydroxybutane-1,2,4-tricarboxylate => (Z)-But-1-ene-1,2,4-tricarboxylate. (R)-2-Hydroxybutane-1,2,4-tricarboxylate <=> (Z)-But-1-ene-1,2,4-tricarboxylate + H2O (R03444, EC 4.2.1.114). Catalysed by methanogen homoaconitase large subunit: MSBR2_1672; methanogen homoaconitase small subunit: MSBR2_1054, MSBR2_2666.
3) (Z)-But-1-ene-1,2,4-tricarboxylate => Homoisocitrate. Homoisocitrate <=> (Z)-But-1-ene-1,2,4-tricarboxylate + H2O (R04371, EC 4.2.1.114). Catalysed by methanogen homoaconitase large subunit: MSBR2_1672; methanogen homoaconitase small subunit: MSBR2_1054, MSBR2_2666.
Alternative to steps 2-3: (R)-2-Hydroxybutane-1,2,4-tricarboxylate <=> Homoisocitrate (R09720, EC 4.2.1.114). Catalysed by methanogen homoaconitase large subunit: MSBR2_1672; methanogen homoaconitase small subunit: MSBR2_1054, MSBR2_2666.
4) Homoisocitrate => 2-Oxoadipate. Homoisocitrate + NAD+ <=> 2-Oxoadipate + CO2 + NADH + H+ (R01934, EC 1.1.1.87). Catalysed by methanogen homoisocitrate dehydrogenase: MSBR2_2662.
5) 2-Oxoadipate + Acetyl-CoA => (R)-(Homo)2-citrate. 2-Oxoadipate + Acetyl-CoA + H2O <=> (R)-(Homo)2-citrate + CoA (R08331, EC 2.3.3.-). Catalysed by methanogen homocitrate synthase: MSBR2_0170.
6) (R)-(Homo)2-citrate => cis-(Homo)2-aconitate. (R)-(Homo)2-citrate <=> cis-(Homo)2-aconitate + H2O (R10392, EC 4.2.1.114). Catalysed by methanogen homoaconitase large subunit: MSBR2_1672; methanogen homoaconitase small subunit: MSBR2_1054, MSBR2_2666.
7) cis-(Homo)2-aconitate => (-)-threo-Iso(homo)2-citrate. cis-(Homo)2-aconitate + H2O <=> (-)-threo-Iso(homo)2-citrate (R10393, EC 4.2.1.114). Catalysed by methanogen homoaconitase large subunit: MSBR2_1672; methanogen homoaconitase small subunit: MSBR2_1054, MSBR2_2666.
Alternative to steps 6-7: (R)-(Homo)2-citrate <=> (-)-threo-Iso(homo)2-citrate (R10391, EC 4.2.1.114). Catalysed by methanogen homoaconitase large subunit: MSBR2_1672; methanogen homoaconitase small subunit: MSBR2_1054, MSBR2_2666.
8) (-)-threo-Iso(homo)2-citrate => 2-Oxopimelate. (-)-threo-Iso(homo)2-citrate + NAD+ <=> 2-Oxopimelate + CO2 + NADH + H+ (R08214, EC 1.1.1.-). Catalysed by methanogen homoisocitrate dehydrogenase: MSBR2_2662.
9) 2-Oxopimelate + Acetyl-CoA => (R)-(Homo)3-citrate. 2-Oxopimelate + Acetyl-CoA + H2O <=> (R)-(Homo)3-citrate + CoA (R08332, EC 2.3.3.-). Catalysed by methanogen homocitrate synthase: MSBR2_0170.
10) (R)-(Homo)3-citrate => cis-(Homo)3-aconitate. (R)-(Homo)3-citrate <=> cis-(Homo)3-aconitate + H2O (R10395, EC 4.2.1.114). Catalysed by methanogen homoaconitase large subunit: MSBR2_1672; methanogen homoaconitase small subunit: MSBR2_1054, MSBR2_2666.
11) cis-(Homo)3-aconitate => (-)-threo-Iso(homo)3-citrate. cis-(Homo)3-aconitate + H2O <=> (-)-threo-Iso(homo)3-citrate (R10396, EC 4.2.1.114). Catalysed by methanogen homoaconitase large subunit: MSBR2_1672; methanogen homoaconitase small subunit: MSBR2_1054, MSBR2_2666.
Alternative to steps 10-11: (R)-(Homo)3-citrate <=> (-)-threo-Iso(homo)3-citrate (R10394, EC 4.2.1.114). Catalysed by methanogen homoaconitase large subunit: MSBR2_1672; methanogen homoaconitase small subunit: MSBR2_1054, MSBR2_2666.
12) (-)-threo-Iso(homo)3-citrate => 2-Oxosuberate. (-)-threo-Iso(homo)3-citrate + NAD+ <=> 2-Oxosuberate + CO2 + NADH + H+ (R08215, EC 1.1.1.-). Catalysed by methanogen homoisocitrate dehydrogenase: MSBR2_2662.

## Reaction sequence 2
1) L-Glutamine => Carbamoyl phosphate. 2 ATP + L-Glutamine + HCO3- + H2O <=> 2 ADP + Orthophosphate + L-Glutamate + Carbamoyl phosphate (R00575, EC 6.3.5.5). Catalysed by carbamoyl-phosphate synthase large subunit: MSBR2_1185; carbamoyl-phosphate synthase small subunit: MSBR2_1184.
2) Carbamoyl phosphate => N-Carbamoyl-L-aspartate. Carbamoyl phosphate + L-Aspartate <=> Orthophosphate + N-Carbamoyl-L-aspartate (R01397, EC 2.1.3.2). Catalysed by aspartate carbamoyltransferase catalytic subunit: MSBR2_3347; aspartate carbamoyltransferase regulatory subunit: MSBR2_3348.
3) N-Carbamoyl-L-aspartate => (S)-Dihydroorotate. (S)-Dihydroorotate + H2O <=> N-Carbamoyl-L-aspartate (R01993, EC 3.5.2.3). Catalysed by dihydroorotase: MSBR2_1707.
4) (S)-Dihydroorotate => Orotate. (S)-Dihydroorotate + NAD+ <=> Orotate + H+ + NADH (R01869, EC 1.3.1.14). Catalysed by dihydroorotate dehydrogenase electron transfer subunit: MSBR2_1956; dihydroorotate dehydrogenase (NAD+) catalytic subunit: MSBR2_1955.
5) Orotate + 5-Phospho-alpha-D-ribose 1-diphosphate => Orotidine 5'-phosphate. Orotidine 5'-phosphate + Diphosphate <=> Orotate + 5-Phospho-alpha-D-ribose 1-diphosphate (R01870, EC 2.4.2.10). Catalysed by orotate phosphoribosyltransferase: MSBR2_0090.
6) Orotidine 5'-phosphate => UMP. Orotidine 5'-phosphate <=> UMP + CO2 (R00965, EC 4.1.1.23). Catalysed by orotidine-5'-phosphate decarboxylase: MSBR2_1585.

## Reaction sequence 3
1) 5-Amino-6-(1-D-ribitylamino)uracil => 5-Amino-5-(4-hydroxybenzyl)-6-(D-ribitylimino)-5,6-dihydrouracil. 5-Amino-6-(1-D-ribitylamino)uracil + L-Tyrosine + S-Adenosyl-L-methionine <=> 5-Amino-5-(4-hydroxybenzyl)-6-(D-ribitylimino)-5,6-dihydrouracil + Iminoglycine + L-Methionine + 5'-Deoxyadenosine (R12161, EC 2.5.1.147). Catalysed by 5-amino-6-(D-ribitylamino)uracil---L-tyrosine 4-hydroxyphenyl transferase: MSBR2_0841, MSBR2_0842.
2) 5-Amino-5-(4-hydroxybenzyl)-6-(D-ribitylimino)-5,6-dihydrouracil => 7,8-Didemethyl-8-hydroxy-5-deazariboflavin. 5-Amino-5-(4-hydroxybenzyl)-6-(D-ribitylimino)-5,6-dihydrouracil + S-Adenosyl-L-methionine <=> 7,8-Didemethyl-8-hydroxy-5-deazariboflavin + Ammonia + L-Methionine + 5'-Deoxyadenosine (R12162, EC 4.3.1.32). Catalysed by 7,8-didemethyl-8-hydroxy-5-deazariboflavin synthase: MSBR2_0843.
3) New starting compound: (2S)-2-Phospholactate => (2S)-Lactyl-2-diphospho-5'-guanosine. (2S)-2-Phospholactate + GTP <=> (2S)-Lactyl-2-diphospho-5'-guanosine + Diphosphate (R09397, EC 2.7.7.68). Catalysed by 2-phospho-L-lactate/phosphoenolpyruvate guanylyltransferase: MSBR2_0840.
4) (2S)-Lactyl-2-diphospho-5'-guanosine + 7,8-Didemethyl-8-hydroxy-5-deazariboflavin => Coenzyme F420-0. 7,8-Didemethyl-8-hydroxy-5-deazariboflavin + (2S)-Lactyl-2-diphospho-5'-guanosine <=> Coenzyme F420-0 + GMP (R09398, EC 2.7.8.28). Catalysed by LPPG:FO 2-phospho-L-lactate transferase: MSBR2_1845.
5) Coenzyme F420-0 => Coenzyme F420-1. Coenzyme F420-0 + GTP + L-Glutamate <=> Coenzyme F420-1 + GDP + Orthophosphate (R09399, EC 6.3.2.31). Catalysed by coenzyme F420-0:L-glutamate ligase / coenzyme F420-1:gamma-L-glutamate ligase: MSBR2_2240.
6) Coenzyme F420-1 => Coenzyme F420. Coenzyme F420-1 + GTP + L-Glutamate <=> Coenzyme F420 + GDP + Orthophosphate (R09400, EC 6.3.2.34). Catalysed by coenzyme F420-0:L-glutamate ligase / coenzyme F420-1:gamma-L-glutamate ligase: MSBR2_2240.

## Reaction sequence 4
1) D-Glyceraldehyde 3-phosphate => (5-Formylfuran-3-yl)methyl phosphate. (5-Formylfuran-3-yl)methyl phosphate + Orthophosphate + 2 H2O <=> 2 D-Glyceraldehyde 3-phosphate (R10935, EC 4.2.3.153). Catalysed by (5-formylfuran-3-yl)methyl phosphate synthase: MSBR2_3309.
2) (5-Formylfuran-3-yl)methyl phosphate => [5-(Aminomethyl)furan-3-yl]methyl phosphate. (5-Formylfuran-3-yl)methyl phosphate + L-Alanine <=> [5-(Aminomethyl)furan-3-yl]methyl phosphate + Pyruvate (R11038, EC 2.6.1.108). Catalysed by (5-formylfuran-3-yl)methyl phosphate transaminase: MSBR2_2861.
3) [5-(Aminomethyl)furan-3-yl]methyl phosphate => [5-(Aminomethyl)furan-3-yl]methyl diphosphate. [5-(Aminomethyl)furan-3-yl]methyl phosphate + ATP <=> [5-(Aminomethyl)furan-3-yl]methyl diphosphate + ADP (R11039, EC 2.7.4.31). Catalysed by 5-(aminomethyl)-3-furanmethanol phosphate kinase: MSBR2_1213.
4) New starting compound: L-Tyrosine => Tyramine. L-Tyrosine <=> Tyramine + CO2 (R00736, EC 4.1.1.25). Catalysed by tyrosine decarboxylase / aspartate 1-decarboxylase: MSBR2_3469.
5) Tyramine => gamma-Glutamyltyramine. ATP + Tyramine + L-Glutamate <=> ADP + Orthophosphate + gamma-Glutamyltyramine (R10902, EC 6.3.4.24). Catalysed by tyramine---L-glutamate ligase: MSBR2_1211.
6) [5-(Aminomethyl)furan-3-yl]methyl diphosphate + gamma-Glutamyltyramine => (4-{4-[2-(gamma-L-Glutamylamino)ethyl]phenoxymethyl}furan-2-yl)methanamine. [5-(Aminomethyl)furan-3-yl]methyl diphosphate + gamma-Glutamyltyramine <=> (4-{4-[2-(gamma-L-Glutamylamino)ethyl]phenoxymethyl}furan-2-yl)methanamine + Diphosphate (R11040, EC 2.5.1.131). Catalysed by (4-(4-[2-(gamma-L-glutamylamino)ethyl]phenoxymethyl)furan-2-yl)methanamine synthase: MSBR2_1212.

## Reaction sequence 5
1) UMP <=> UDP. ATP + UMP <=> ADP + UDP (R00158, EC 2.7.4.22). Catalysed by uridylate kinase: MSBR2_2115.
2) UDP <=> UTP. ATP + UDP <=> ADP + UTP (R00156, EC 2.7.4.6). Catalysed by nucleoside-diphosphate kinase: MSBR2_1273.
3) UTP => CTP. ATP + UTP + Ammonia <=> ADP + Orthophosphate + CTP (R00571, EC 6.3.4.2). Catalysed by CTP synthase: MSBR2_0093. Alternatively: ATP + UTP + L-Glutamine + H2O <=> ADP + Orthophosphate + CTP + L-Glutamate (R00573, EC 6.3.4.2). Catalysed by CTP synthase: MSBR2_0093.
4) CTP <=> CDP. ATP + CDP <=> ADP + CTP (R00570, EC 2.7.4.6). Catalysed by nucleoside-diphosphate kinase: MSBR2_1273.

## Reaction sequence 6
1) GTP => (8S)-3',8-Cyclo-7,8-dihydroguanosine 5'-triphosphate. GTP + S-Adenosyl-L-methionine + Reduced acceptor <=> (8S)-3',8-Cyclo-7,8-dihydroguanosine 5'-triphosphate + 5'-Deoxyadenosine + L-Methionine + Acceptor (R09394, EC 4.1.99.22). Catalysed by GTP 3',8-cyclase: MSBR2_3386.
2) (8S)-3',8-Cyclo-7,8-dihydroguanosine 5'-triphosphate => Precursor Z. (8S)-3',8-Cyclo-7,8-dihydroguanosine 5'-triphosphate + H2O <=> Precursor Z + Diphosphate (R11372, EC 4.6.1.17). Catalysed by cyclic pyranopterin monophosphate synthase: MSBR2_1824.
3) Precursor Z => Molybdopterin. Precursor Z + 2 Thiocarboxy-[sulfur-carrier protein] <=> Molybdopterin + 2 Sulfur-carrier protein (R09395, EC 2.8.1.12). Catalysed by molybdopterin synthase catalytic subunit: MSBR2_0179.
4) Molybdopterin => Adenylated molybdopterin. ATP + Molybdopterin <=> Diphosphate + Adenylated molybdopterin (R09726, EC 2.7.7.75). Catalysed by molybdopterin adenylyltransferase: MSBR2_2187.
5) Adenylated molybdopterin => Molybdoenzyme molybdenum cofactor. Adenylated molybdopterin + Molybdate <=> Molybdoenzyme molybdenum cofactor + AMP + H2O (R09735, EC 2.10.1.1). Catalysed by molybdopterin molybdotransferase: MSBR2_3022, MSBR2_3099.

## Reaction sequence 7 (genes listed for only part of it)
1) Glycine + NAD+ => ADP-5-ethyl-4-methylthiazole-2-carboxylate. NAD+ + Glycine + Hydrogen sulfide <=> Nicotinamide + ADP-5-ethyl-4-methylthiazole-2-carboxylate + 3 H2O (R12026, EC 2.4.2.59). Catalysed by sulfide-dependent adenosine diphosphate thiazole synthase: MSBR2_2375.
2) ADP-5-ethyl-4-methylthiazole-2-carboxylate => 2-(2-Carboxy-4-methylthiazol-5-yl)ethyl phosphate. Reaction R10711. No gene is listed for this step.
3) New starting compound: Aminoimidazole ribotide => 4-Amino-2-methyl-5-(phosphooxymethyl)pyrimidine. Aminoimidazole ribotide + S-Adenosyl-L-methionine <=> 4-Amino-2-methyl-5-(phosphooxymethyl)pyrimidine + 5'-Deoxyadenosine + L-Methionine + Formate + CO (R03472, EC 4.1.99.17). Catalysed by phosphomethylpyrimidine synthase: MSBR2_2335, MSBR2_3120.
4) 4-Amino-2-methyl-5-(phosphooxymethyl)pyrimidine => 4-Amino-5-hydroxymethyl-2-methylpyrimidine diphosphate. ATP + 4-Amino-2-methyl-5-(phosphooxymethyl)pyrimidine <=> ADP + 4-Amino-5-hydroxymethyl-2-methylpyrimidine diphosphate (R04509, EC 2.7.4.7). Catalysed by hydroxymethylpyrimidine kinase / phosphomethylpyrimidine kinase / thiamine-phosphate diphosphorylase: MSBR2_1128.
5) 4-Amino-5-hydroxymethyl-2-methylpyrimidine diphosphate + 2-(2-Carboxy-4-methylthiazol-5-yl)ethyl phosphate => Thiamin monophosphate. 4-Amino-5-hydroxymethyl-2-methylpyrimidine diphosphate + 2-(2-Carboxy-4-methylthiazol-5-yl)ethyl phosphate <=> Thiamin monophosphate + Diphosphate + CO2 (R10712, EC 2.5.1.3). Catalysed by thiamine-phosphate pyrophosphorylase: MSBR2_1240; hydroxymethylpyrimidine kinase / phosphomethylpyrimidine kinase / thiamine-phosphate diphosphorylase: MSBR2_1128; thiamine-phosphate diphosphorylase: MSBR2_0837.
6) Thiamin monophosphate => Thiamin diphosphate. ATP + Thiamin monophosphate <=> ADP + Thiamin diphosphate (R00617, EC 2.7.4.16). Catalysed by thiamine-monophosphate kinase: MSBR2_3420.

## Reaction sequence 8
1) IMP => N6-(1,2-Dicarboxyethyl)-AMP. GTP + IMP + L-Aspartate <=> GDP + Orthophosphate + N6-(1,2-Dicarboxyethyl)-AMP (R01135, EC 6.3.4.4). Catalysed by adenylosuccinate synthase: MSBR2_1772.
2) N6-(1,2-Dicarboxyethyl)-AMP => AMP. N6-(1,2-Dicarboxyethyl)-AMP <=> Fumarate + AMP (R01083, EC 4.3.2.2). Catalysed by adenylosuccinate lyase: MSBR2_3212.
3) AMP => ADP. ATP + AMP <=> 2 ADP (R00127, EC 2.7.4.3). Catalysed by adenylate kinase: MSBR2_2553; adenylate kinase: MSBR2_2651.
4) ADP => ATP. ATP + NDP <=> ADP + Nucleoside triphosphate (R00331, EC 2.7.4.6). Catalysed by nucleoside-diphosphate kinase: MSBR2_1273.

## Reaction sequence 9
1) Sirohydrochlorin => Nickel-sirohydrochlorin. Sirohydrochlorin + Nickel(2+) <=> Nickel-sirohydrochlorin + 2 H+ (R11626, EC 4.99.1.11). Catalysed by sirohydrochlorin cobalto/nickelchelatase: MSBR2_1804.
2) Nickel-sirohydrochlorin => Nickel-sirohydrochlorin a,c-diamide. Nickel-sirohydrochlorin + 2 ATP + 2 L-Glutamine + 2 H2O <=> Nickel-sirohydrochlorin a,c-diamide + 2 ADP + 2 L-Glutamate + 2 Orthophosphate (R11627, EC 6.3.5.12). Catalysed by Ni-sirohydrochlorin a,c-diamide synthase: MSBR2_1808.
3) Nickel-sirohydrochlorin a,c-diamide => 15,17(3)-Seco-F430-17(3)-acid. ATP + Nickel-sirohydrochlorin a,c-diamide + 3 Reduced acceptor + H2O <=> ADP + Orthophosphate + 15,17(3)-Seco-F430-17(3)-acid + 3 Acceptor (R11628, EC 6.3.3.7). Catalysed by Ni-sirohydrochlorin a,c-diamide reductive cyclase subunit CfbC: MSBR2_1807; Ni-sirohydrochlorin a,c-diamide reductive cyclase subunit CfbD: MSBR2_1806.
4) 15,17(3)-Seco-F430-17(3)-acid => Coenzyme F430. 15,17(3)-Seco-F430-17(3)-acid + ATP <=> Coenzyme F430 + ADP + Orthophosphate (R11629, EC 6.4.1.9). Catalysed by coenzyme F430 synthetase: MSBR2_1805.

## Reaction sequence 10
1) Siroheme => 12,18-Didecarboxysiroheme. Siroheme <=> 12,18-Didecarboxysiroheme + 2 CO2 (R12000, EC 4.1.1.111). Catalysed by siroheme decarboxylase: MSBR2_1948, MSBR2_1949.
2) 12,18-Didecarboxysiroheme <=> Fe-coproporphyrin III (R12001). Catalysed by Fe-coproporphyrin III synthase: MSBR2_1697.
3) Fe-coproporphyrin III => Heme. Fe-coproporphyrin III + 2 S-Adenosyl-L-methionine <=> Heme + 2 CO2 + 2 5'-Deoxyadenosine + 2 L-Methionine (R12002, EC 1.3.98.6). Catalysed by AdoMet-dependent heme synthase: MSBR2_1947.

## Reaction sequence 11 (genes listed for only part of it)
1) Uroporphyrinogen III => Precorrin 2. 2 S-Adenosyl-L-methionine + Uroporphyrinogen III <=> 2 S-Adenosyl-L-homocysteine + Precorrin 2 (R03194, EC 2.1.1.107). Catalysed by uroporphyrin-III C-methyltransferase: MSBR2_1699.
2) Precorrin 2 => Sirohydrochlorin. Precorrin 2 + NAD+ <=> Sirohydrochlorin + NADH + H+ (R03947, EC 1.3.1.76). Catalysed by precorrin-2 dehydrogenase: MSBR2_1950.
3) Sirohydrochlorin => Cobalt-sirohydrochlorin. Sirohydrochlorin + Cobalt ion <=> Cobalt-sirohydrochlorin + 2 H+ (R05807, EC 4.99.1.3). Catalysed by sirohydrochlorin cobalto/nickelchelatase: MSBR2_1804.
4) Cobalt-sirohydrochlorin => Cobalt-factor III. Cobalt-sirohydrochlorin + S-Adenosyl-L-methionine <=> Cobalt-factor III + S-Adenosyl-L-homocysteine (R05808, EC 2.1.1.151). Catalysed by precorrin-2/cobalt-factor-2 C20-methyltransferase: MSBR2_3148.
5) Cobalt-factor III => Cobalt-precorrin 4. S-Adenosyl-L-methionine + Cobalt-factor III + Reduced acceptor <=> S-Adenosyl-L-homocysteine + Cobalt-precorrin 4 + Acceptor (R11580, EC 2.1.1.272). Catalysed by precorrin-3B C17-methyltransferase / cobalt-factor III methyltransferase: MSBR2_3152.
6) Cobalt-precorrin 4 => Cobalt-precorrin 5A. Cobalt-precorrin 4 + S-Adenosyl-L-methionine <=> Cobalt-precorrin 5A + S-Adenosyl-L-homocysteine (R05810, EC 2.1.1.271). Catalysed by precorrin-4/cobalt-precorrin-4 C11-methyltransferase: MSBR2_3149.
7) Cobalt-precorrin 5A => Cobalt-precorrin 5B. Cobalt-precorrin 5A + H2O <=> Cobalt-precorrin 5B + Acetaldehyde (R07772, EC 3.7.1.12). Catalysed by cobalt-precorrin 5A hydrolase: MSBR2_3150, MSBR2_3151.
8) Cobalt-precorrin 5B => Cobalt-precorrin 6. Cobalt-precorrin 5B + S-Adenosyl-L-methionine <=> Cobalt-precorrin 6 + S-Adenosyl-L-homocysteine (R07773, EC 2.1.1.195). Catalysed by cobalt-precorrin-5B (C1)-methyltransferase: MSBR2_1965.
9) Cobalt-precorrin 6 => Cobalt-dihydro-precorrin 6. Reaction R05812. No gene is listed for this step.
10) Cobalt-dihydro-precorrin 6 => Cobalt-precorrin 7. Cobalt-dihydro-precorrin 6 + S-Adenosyl-L-methionine <=> Cobalt-precorrin 7 + S-Adenosyl-L-homocysteine + CO2 (R07774, EC 2.1.1.196). Catalysed by cobalt-precorrin-6B (C15)-methyltransferase: MSBR2_3147.
11) Cobalt-precorrin 7 => Cobalt-precorrin 8. Cobalt-precorrin 7 + S-Adenosyl-L-methionine <=> Cobalt-precorrin 8 + S-Adenosyl-L-homocysteine (R07775, EC 2.1.1.289). Catalysed by cobalt-precorrin-7 (C5)-methyltransferase: MSBR2_1966.
12) Cobalt-precorrin 8 <=> Cobyrinate (R05814, EC 5.4.99.60). Catalysed by precorrin-8X/cobalt-precorrin-8 methylmutase: MSBR2_3153.
13) Cobyrinate => Cob(II)yrinate a,c diamide. Cobyrinate + 2 L-Glutamine + 2 ATP + 2 H2O <=> Cob(II)yrinate a,c diamide + 2 L-Glutamate + 2 ADP + 2 Orthophosphate (R05815, EC 6.3.5.11). Catalysed by cobyrinic acid a,c-diamide synthase: MSBR2_1326, MSBR2_3334.

## Reaction sequence 12
1) L-Glutamyl-tRNA(Glu) => (S)-4-Amino-5-oxopentanoate. L-Glutamyl-tRNA(Glu) + NADPH + H+ <=> (S)-4-Amino-5-oxopentanoate + tRNA(Glu) + NADP+ (R04109, EC 1.2.1.70). Catalysed by glutamyl-tRNA reductase: MSBR2_1951.
2) (S)-4-Amino-5-oxopentanoate => 5-Aminolevulinate. 5-Aminolevulinate <=> (S)-4-Amino-5-oxopentanoate (R02272, EC 5.4.3.8). Catalysed by glutamate-1-semialdehyde 2,1-aminomutase: MSBR2_1953.
3) 5-Aminolevulinate => Porphobilinogen. 2 5-Aminolevulinate <=> Porphobilinogen + 2 H2O (R00036, EC 4.2.1.24). Catalysed by porphobilinogen synthase: MSBR2_1952.
4) Porphobilinogen => Hydroxymethylbilane. 4 Porphobilinogen + H2O <=> Hydroxymethylbilane + 4 Ammonia (R00084, EC 2.5.1.61). Catalysed by hydroxymethylbilane synthase: MSBR2_1954.

This pathway is Biosynthesis of cofactors - Methanosarcina barkeri 227.
KEGG pathway mbar01240
Class: Pathway map
